Primary bile acid biosynthesis in Francisella tularensis subsp. holarctica (strain FTNF002-00 / FTA)
Subsystem of Path2Models BMID000000141737, a genome-scale metabolic model of Francisella tularensis subsp. holarctica (strain FTNF002-00 / FTA). It holds 2 reactions and 3 genes.
The model assigns no subsystems; reactions are grouped by the KEGG pathway of their KEGG reaction, so a group may be only a fragment of its pathway. Arrows are two-way because the pipeline did not curate directions.

1. Glycocholate amidohydrolase (MNXR5927_i), EC 3.5.1.24
   glycocholate + H2O <=> glycine + cholate  (intracellular)
   Genes: FTA_0750 or FTA_1148 or FTA_1239

2. Taurocholate amidohydrolase (MNXR35763_i), EC 3.5.1.24
   H2O + Taurocholate <=> taurine + cholate  (intracellular)
   Genes: FTA_0750 or FTA_1148 or FTA_1239